SRR22360839_bin.14 (ParkinsonLab/Chicken_microbiome): L-lysine degradation I
Organism: an organism or community that the file does not name
4 reactions and 4 genes.

1. 3-aminopropanal:NAD+ oxidoreductase (rxn00653_c0), EC 1.2.1.5
   2 H+ + NADH + beta-Alanine <-> H2O + NAD + 3-Aminopropanal  (cytosol)
   Genes: k141_126325_3345_1924
   KEGG R00904; MetaNetX MNXR95748

2. glutarate-semialdehyde:NAD+ oxidoreductase (rxn01729_c0), EC 1.2.1.20
   H2O + NAD + 5-Oxopentanoate <-> 2 H+ + NADH + Glutarate  (cytosol)
   Genes: k141_126325_3360_1996
   KEGG R02401; MetaNetX MNXR102248

3. 4-aminobutanal:NAD+ 1-oxidoreductase (rxn01851_c0), EC 1.2.1.19, 1.5.1.35
   H2O + NAD + 4-Aminobutanal -> 2 H+ + NADH + GABA  (cytosol)
   Genes: k141_126325_3366_1960
   KEGG R02549; MetaNetX MNXR95191

4. 1-pyrroline dehydrogenase (rxn13788_c0), EC 1.2.1.19, 1.5.1.35
   2 H2O + NAD + 1-Pyrroline -> 2 H+ + NADH + GABA  (cytosol)
   Genes: k141_126325_3345_1930
   MetaNetX MNXR114986